De Novo Triacylglycerol Biosynthesis TG(i-20:0/13:0/a-21:0) (SMP0039911, PW040815)

Organism: Homo sapiens
Category: Metabolic

Reactions and transport:
1. NADH + Dihydroxyacetone phosphate + Hydrogen Ion => NAD + Glycerol 3-phosphate; catalyst: Glycerol-3-phosphate dehydrogenase [NAD(+)], cytoplasmic (GPD1)
2. Isoeicosanoyl-CoA + Glycerol 3-phosphate => Coenzyme A + LPA(i-20:0/0:0); catalyst: Glycerol-3-phosphate acyltransferase 1, mitochondrial (GPAM)
3. LPA(i-20:0/0:0) + Tridecanoyl-CoA => Coenzyme A + PA(i-20:0/13:0); catalyst: 1-acyl-sn-glycerol-3-phosphate acyltransferase alpha (AGPAT1)
4. Water + PA(i-20:0/13:0) => DG(i-20:0/13:0/0:0) + Phosphate; catalyst: Phosphatidate phosphatase LPIN1 (LPIN1)
5. Anteisoheneicosanoyl-CoA + DG(i-20:0/13:0/0:0) => TG(i-20:0/13:0/a-21:0) + Coenzyme A; catalyst: Diacylglycerol O-acyltransferase 1 (DGAT1)

Linked pathways:
Glycolysis via Dihydroxyacetone phosphate

Proteins:
Glycerol-3-phosphate acyltransferase 1, mitochondrial (GPAM, Q9HCL2); Glycerol-3-phosphate dehydrogenase [NAD(+)], cytoplasmic (GPD1, P21695); 1-acyl-sn-glycerol-3-phosphate acyltransferase alpha (AGPAT1, Q99943); Diacylglycerol O-acyltransferase 1 (DGAT1, O75907); Phosphatidate phosphatase LPIN1 (LPIN1, Q14693)

Metabolites:
Anteisoheneicosanoyl-CoA; Coenzyme A; DG(i-20:0/13:0/0:0); Dihydroxyacetone phosphate; Glycerol 3-phosphate; Hydrogen Ion; Isoeicosanoyl-CoA; LPA(i-20:0/0:0); NAD; NADH; PA(i-20:0/13:0); Phosphate; TG(i-20:0/13:0/a-21:0); Tridecanoyl-CoA; Water

Summary:
A triglyceride (TG, triacylglycerol, TAG, or triacylglyceride) is an ester derived from glycerol and three fatty acids. Triglycerides are the main constituents of body fat in humans and other animals, as well as vegetable fat. They are also present in the blood to enable the bidirectional transference of adipose fat and blood glucose from the liver, and are a major component of human skin oils. (Wikipedia) De novo biosynthesis of triglycerides is also known as the phosphatidic acid pathway, and it is mainly associated with the liver and adipose tissue. All membrane-localized enzymes are coloured dark green in the image. First, dihydroxyacetone phosphate (or glycerone phosphate) from glycolysis is used by the cytosolic enzyme glycerol-3-phosphate dehydrogenase [NAD(+)] to synthesize sn-glycerol 3-phosphate. Second, the mitochondrial outer membrane enzyme glycerol-3-phosphate acyltransferase esterifies an acyl-group to the sn-1 position of sn-glycerol 3-phosphate to form 1-acyl-sn-glycerol 3-phosphate (lysophosphatidic acid or LPA). The next three steps are localized to the endoplasmic reticulum membrane. The enzyme 1-acyl-sn-glycerol-3-phosphate acyltransferase converts LPA into phosphatidic acid (1,2-diacyl-sn-glycerol 3-phosphate) by esterifying an acyl-group to the sn-2 position of the glycerol backbone. Next, magnesium-dependent phosphatidate phosphatase catalyzes the conversion of phosphatidic acid into diacylglycerol. Last, the enzyme diacylglycerol O-acyltransferase synthesizes triacylglycerol from diacylglycerol and a fatty acyl-CoA.

References:
PMID 18238778, PMID 21873652, PMID 16214399, PMID 8944226, PMID 24549054, PMID 7772607, PMID 14702039, PMID 17974005